Cholesterol metabolism in Bacillus pumilus TUAT1
Subsystem of AGORA2 Bacillus pumilus TUAT1, a genome-scale metabolic model of Bacillus pumilus TUAT1, version 2.01. It holds 4 reactions and 4 genes.

- Dimethylallyl diphosphate + Isopentenyl diphosphate => Geranyl diphosphate + Diphosphate in the cytosol. Dimethylallyltranstransferase (EC 2.5.1.1), encoded by unknown genes and Bacillus_pumilus_TUAT1__.RAST.CDS.2235.
- Geranyl diphosphate + Isopentenyl diphosphate => Farnesyl diphosphate + Diphosphate in the cytosol. Geranyltranstransferase (EC 2.5.1.10), encoded by unknown genes and Bacillus_pumilus_TUAT1__.RAST.CDS.2235.
- Farnesyl diphosphate + Isopentenyl diphosphate => 2-trans,6-trans,10-trans-geranylgeranyl diphosphate(3-) + Diphosphate in the cytosol. Farnesyltranstransferase (EC 2.5.1.29), encoded by Bacillus_pumilus_TUAT1__.RAST.CDS.2077 or Bacillus_pumilus_TUAT1__.RAST.CDS.2079.
- Farnesyl diphosphate + Isopentenyl diphosphate => Diphosphate + trans,trans,cis-Geranylgeranyl diphosphate in the cytosol. Farnesyltranstransferase (Trans, Trans, Cis-Geranylgeranyl Diphosphate-Generating) (EC 2.5.1.-), encoded by Bacillus_pumilus_TUAT1__.RAST.CDS.1614.

Genes: Bacillus_pumilus_TUAT1__.RAST.CDS.2235, Bacillus_pumilus_TUAT1__.RAST.CDS.2077, Bacillus_pumilus_TUAT1__.RAST.CDS.2079, Bacillus_pumilus_TUAT1__.RAST.CDS.1614